One subsystem of 1196171.3 (emmamglass/PATHGENN), a genome-scale metabolic model of Listeria monocytogenes serotype 4b str. 02-1103: 19 reactions and 44 genes.
The model file names no subsystems; reactions are grouped by the subsystem or pathway that their identifiers have in BiGG, VMH, KEGG or MetaCyc, so a group may be only a fragment of its pathway.
The model names genes by KEGG entries, such as pvl:AOB99_08105. These are probably homologs, not this organism's own genes.

1. Ribokinase, EC 2.7.1.15
   D-Ribose + ATP <=> ribose-5-phosphate + ADP + H+  (cytosol)
   Genes: pvl:AOB99_08105 or sera:Ser39006_001455 or mbj:KQ51_01759

2. 5-phosphoribose isomerase, EC 5.3.1.6
   ribose-5-phosphate <=> D-Ribulose5-phosphate  (cytosol)
   Genes: lmf:LMOf2365_0527 or lmf:LMOf2365_2654 or lmf:LMOf2365_0996 or twi:Thewi_0157 or lmf:LMOf2365_0365 or lmt:LMRG_02207

3. Erythrose-4-Phosphate Epimerase, EC 5.1.3.1
   D-Ribulose5-phosphate <=> D-Xylulose5-phosphate  (cytosol)
   Genes: lmf:LMOf2365_0534 or lmf:LMOf2365_0528 or lmf:LMOf2365_2639 or lmf:LMOf2365_2641 or lmf:LMOf2365_1846 or cml:BN424_1535

4. Transketolase, EC 2.2.1.1
   D-Xylulose5-phosphate + alpha-D-Ribose 5-phosphate <=> Sedoheptulose7-phosphate + Glyceraldehyde3-phosphate  (cytosol)
   Genes: lmf:LMOf2365_1323 or lmf:LMOf2365_1053 or lmf:LMOf2365_2640 or lmf:LMOf2365_0362 or lmf:LMOf2365_1054 or apv:Apar_0129

5. D-Fructose 6-phosphate:D-glyceraldehyde-3-phosphate glycolaldehyde transferase, EC 2.2.1.1
   D-Xylulose5-phosphate + D-Erythrose4-phosphate <=> 6-O-phosphonato-beta-D-fructofuranose + Glyceraldehyde3-phosphate  (cytosol)
   Genes: lmf:LMOf2365_1323 or lmf:LMOf2365_1053 or lmf:LMOf2365_2640 or lmf:LMOf2365_0362 or lmf:LMOf2365_1054 or apv:Apar_0129

6. Transaldolase, EC 2.2.1.2
   Glyceraldehyde3-phosphate + Sedoheptulose7-phosphate <=> D-fructose-6-phosphate + D-Erythrose4-phosphate  (cytosol)
   Genes: carn:FPV25_01390 or lmf:LMOf2365_2730 or lmo:lmo0343 or vpi:BW732_05545

7. 2-Dehydro-3-Deoxy-D-Gluconate-6-Phosphate D-Glyceraldehyde-3-Phosphate-Lyase, EC 4.1.2.-, 4.1.2.14
   2-Keto-3-deoxy-6-phosphogluconate <=> Pyruvate + Glyceraldehyde3-phosphate  (cytosol)
   Genes: lsg:lse_2550

8. 2-Deoxy-D-Ribose-5-Phosphate Acetaldehyde-Lyase (D-Glyceraldehyde-3-Phosphate-Forming), EC 4.1.2.4
   deoxyribose-5-phosphate <=> Acetaldehyde + Glyceraldehyde3-phosphate  (cytosol)
   Genes: lmf:LMOf2365_2018

9. D-Arabino-Hex-3-Ulose-6-Phosphate Isomerase, EC 5.3.1.27
   D-arabino-6-Phospho-hex-3-ulose <=> 6-O-phosphonato-beta-D-fructofuranose  (cytosol)
   Genes: ciu:G4D55_20120 or jeo:JMA_08730

10. Phosphogluconate Dehydrogenase (Decarboxylating), EC 1.1.1.351, 1.1.1.44
   6-Phospho-D-gluconate + NADP <=> NADPH + CO2 + D-Ribulose5-phosphate  (cytosol)
   Genes: mkr:MKOR_00050 or snu:SPNA45_01674 or lmoq:LM6179_2120

11. 5-phosphoribose pyrophosphorylase, EC 2.7.6.1
   ATP + ribose-5-phosphate <=> AMP + H+ + PRPP  (cytosol)
   Genes: lmo:lmo0199 or lmt:LMRG_00190

12. Gluconokinase, EC 2.7.1.12
   GLCN + ATP <=> ADP + H+ + 6-Phospho-D-gluconate  (cytosol)
   Genes: lmf:LMOf2365_2692

13. 6-Phosphogluconolactonase, EC 3.1.1.31
   6-phospho-D-glucono-1-5-lactone + H2O <=> H+ + 6-Phospho-D-gluconate  (cytosol)
   Genes: lmf:LMOf2365_0587

14. Phosphoglucomutase, EC 5.4.2.2, 5.4.2.7
   Ribose 1-phosphate <=> alpha-D-Ribose 5-phosphate  (cytosol)
   Genes: lmf:LMOf2365_1984 or lmf:LMOf2365_2448 or salx:SALLE_v1c03860

15. 2-Deoxy-D-ribose 1-phosphate 1,5-phosphomutase, EC 5.4.2.7
   deoxyribose-1-phosphate <=> deoxyribose-5-phosphate  (cytosol)
   Genes: lmf:LMOf2365_1984

16. Deoxyribokinase, EC 2.7.1.15
   deoxyribose-5-phosphate + ADP + H+ <=> Thyminose + ATP  (cytosol)
   Genes: pvl:AOB99_08105 or sera:Ser39006_001455 or mbj:KQ51_01759

17. ATP:(R)-glycerate 2-phosphotransferase, EC 2.7.1.-, 2.7.1.165, 2.7.1.31
   Glycerate + ATP <=> ADP + H+ + 2-Phospho-D-glycerate  (cytosol)
   Genes: lmf:LMOf2365_2823 or caer:CSV91_07250 or lmf:LMOf2365_2723

18. 6-phosphoglucose dehydrogenase, EC 1.1.1.49
   NADP + beta-D-Glucose 6-phosphate <=> NADPH + H+ + 6-phospho-D-glucono-1-5-lactone  (cytosol)
   Genes: lmf:LMOf2365_2002

19. ATP:2-dehydro-3-deoxy-D-gluconate 6-phosphotransferase, EC 2.7.1.45
   2-keto-3-deoxygluconate + ATP <=> 2-Dehydro-3-deoxy-D-galactonate 6-phosphate + ADP + H+  (cytosol)
   Genes: sulz:C1J03_17390

Subsystem: Pentose phosphate pathway